model (SysBioChalmers/EnzymeConstrained_humanModels): Sulfur metabolism
Organism: Homo sapiens
6 reactions and 7 genes.

reaction | equation | compartment | EC | gene rule | PMID
HMR_3861 | 3-sulfinoalanine + AKG + H+ -> 3-sulfinylpyruvic acid + glutamate | cytosol | 2.6.1.1 | GOT1 | -
Histamine N-Methyltransferase | SAM + THF -> 5-methyl-THF + SAH | cytosol | 2.1.1.8 | HNMT | -
HMR_4084 | H2O + PAP -> AMP + Pi | cytosol | 3.1.3.7 | BPNT2 or BPNT1 | 10224133
HMR_4187 | H2O + PAPS -> adenylyl sulfate + Pi | cytosol | 3.1.3.7 | BPNT2 or BPNT1 | 10224133
S-Adenosyl-L-Methionine:Sarcosine N-Methyltransferase | dimethylglycine + H+ + SAH -> SAM + sarcosine | cytosol | 1.5.8.4 | SARDH or DMGDH | -
HMR_4840 | H2O + H2S2O3 -> 2 H+ + H2S + sulfate | cytosol | 1.1.1.50 | AKR1C4 | -

Genes: GOT1, HNMT, BPNT2, BPNT1, SARDH, DMGDH, AKR1C4